Glyoxylate and dicarboxylate metabolism - Chlamydia trachomatis L2b/CV204
KEGG pathway ctrv00630
Organism: Chlamydia trachomatis L2b/CV204 (Prokaryotes > Bacteria > Chlamydiota > Chlamydia)
Derived from the reference map by orthology, which does not show that the pathway is active here.
Class: Metabolism > Carbohydrate metabolism

Reactions
Glycine => L-Serine. 5,10-Methylenetetrahydrofolate + Glycine + H2O <=> Tetrahydrofolate + L-Serine (R00945, EC 2.1.2.1). Catalysed by glycine hydroxymethyltransferase: L2BCV204_00450.
Glycine => Ammonia. Glycine + Tetrahydrofolate + NAD+ <=> 5,10-Methylenetetrahydrofolate + Ammonia + CO2 + NADH + H+ (R01221, EC 1.4.1.27). Catalysed by dihydrolipoyl dehydrogenase: L2BCV204_00584; glycine cleavage system H protein: L2BCV204_00287.
(S)-Malate <=> Oxaloacetate. (S)-Malate + NAD+ <=> Oxaloacetate + NADH + H+ (R00342, EC 1.1.1.37). Catalysed by malate dehydrogenase: L2BCV204_00389.
